Alanine and Aspartate Metabolism in Caulobacter crescentus CB15
Subsystem of EMBL GEMs Caulobacter crescentus CB15, a genome-scale metabolic model of Caulobacter crescentus CB15. It holds 5 reactions and 8 genes.
The model file names no subsystems; reactions are grouped by the subsystem or pathway that their identifiers have in BiGG, VMH, KEGG or MetaCyc, so a group may be only a fragment of its pathway.

1. Alanine racemase (ALAR), EC 5.1.1.1
   L-Alanine ⇌ D-Alanine  (cytosol)
   Genes: NP_420471.1

2. L-alanine transaminase (ALATA_L), EC 2.6.1.2
   2-Oxoglutarate + L-Alanine ⇌ L-Glutamate + Pyruvate  (cytosol)
   Genes: NP_420195.1

3. Aspartate transaminase (ASPTA), EC 2.6.1.1
   2-Oxoglutarate + L-Aspartate ⇌ L-Glutamate + Oxaloacetate  (cytosol)
   Genes: NP_419555.1 or NP_420345.1 or NP_421258.1

4. L-asparaginase (ASNN), EC 3.5.1.38
   L-Asparagine + H2O → L-Aspartate + Ammonium  (cytosol)
   Genes: NP_418916.1 or NP_419394.1

5. L-aspartate oxidase (ASPO1), EC 1.4.3.2
   L-Aspartate + H2O + O2 → Hydrogen peroxide + Ammonium + Oxaloacetate  (cytosol)
   Genes: NP_421707.1

Genes: NP_420471.1, NP_420195.1, NP_418916.1, NP_419394.1, NP_421707.1, NP_419555.1, NP_420345.1, NP_421258.1